AGORA2 Escherichia coli KTE135: Reactions with no subsystem
Organism: Escherichia coli KTE135
39 reactions and 18 genes.

- ADP [cytosol] + 4 proton [periplasm] + hydrogenphosphate [cytosol] => ATP [cytosol] + Water [cytosol] + 3 proton [cytosol]. ATP synthase (four protons for one ATP), periplasmatic, no gene assigned.
- 2 proton [cytosol] + 0.5 O2 [cytosol] + Ubiquinol-8 [cytosol] => Water [cytosol] + 2 proton [periplasm] + Ubiquinone-8 [cytosol]. cytochrome oxidase bd (ubiquinol-8: 2 protons), periplasmatic, no gene assigned.
- Formate [cytosol] + 3 proton [cytosol] + Ubiquinone-8 [cytosol] => Carbon dioxide [cytosol] + 2 proton [periplasm] + Ubiquinol-8 [cytosol]. formate dehydrogenase (quinone-8: 2 protons), periplasmatic, no gene assigned.
- Reduced FMN + Isethionic acid + O2 => FMN + glycolaldehyde + Water + proton + Sulfite in the cytosol. FMNH2-dependent monooxygenase (EC 1.14.14.5), encoded by A1YM_RS08530 or WP_000055996.1.
- Reduced FMN + methanesulfonate + O2 => formaldehyde + FMN + Water + proton + Sulfite in the cytosol. FMNH2-dependent monooxygenase (methanesulfonate) (EC 1.14.14.34, 1.14.14.5, 1.14.14.), encoded by A1YM_RS08530 or WP_000055996.1.
- ethanesulfonate + Reduced FMN + O2 => Acetaldehyde + FMN + Water + proton + Sulfite in the cytosol. FMNH2-dependent monooxygenase (ethanesulfonate), encoded by A1YM_RS08530 or WP_000055996.1.
- butanesulfonate + Reduced FMN + O2 => Butanal + FMN + Water + proton + Sulfite in the cytosol. FMNH2-dependent monooxygenase (butanesulfonate) (EC 1.14.14.5), encoded by A1YM_RS08530 or WP_000055996.1.
- Reduced FMN + hexanesulfonate + O2 => FMN + Water + proton + hexanal + Sulfite in the cytosol. FMN-dependent monooxygenase (hexanesulfonate), encoded by WP_000055996.1 or A1YM_RS08530.
- Reduced FMN + O2 + sulfoacetate => FMN + glyoxylate + Water + proton + Sulfite in the cytosol. FMNH2-dependent monooxygenase (sulfoacetate), encoded by WP_000055996.1 or A1YM_RS08530.
- 2 Fe2+ + proton + Nicotinamide adenine dinucleotide <=> 2 Fe3+ + Nicotinamide adenine dinucleotide - reduced in the cytosol. Fe2 NAD oxidoreductase, encoded by A1YM_RS09140.
- 0.0030965 10-Formyltetrahydrofolate + 0.0030965 2-Demethylmenaquinone 8 + 0.0030965 5-Methyltetrahydrofolate + 0.0030965 acyl carrier protein + 0.025011 Peptidoglycan polymer (n subunits) + 0.0030965 Adenosylcobalamin + 0.42793 L-alanine + 0.0030965 S-Adenosyl-L-methionine + 0.2467 L-arginine + 0.20083 L-asparagine + 0.20083 L-aspartate + 40.1102 ATP + 0.0030965 calcium(2+) + 0.0030965 Chloride + 0.010648 cardiolipin (tetraoctadecanoyl, n-C18:0) + 0.010648 cardiolipin (14-methyl-hexadecanoyl, anteiso-C17) + 0.010648 cardiolipin (15-methyl-hexadecanoyl, iso-C17) + 0.0030965 Coenzyme A + 0.0030965 Co2+ + 0.025011 core oligosaccharide lipid A + 0.084104 CTP + 0.0030965 Cu2+ + 0.076147 L-cysteine + 0.015508 dATP + 0.016533 dCTP + 0.016533 dGTP + DNA replication + 0.02504 dTDP-L-rhamnose + 0.015508 dTTP + 0.0030965 Flavin adenine dinucleotide oxidized + 0.0030965 Fe2+ + 0.0030965 Fe3+ + 0.21909 L-glutamine + 0.21909 L-glutamate + 0.50987 Glycine + 0.0030965 Reduced glutathione + 0.13541 GTP + 35.5403 Water + 0.079264 L-histidine + 0.2418 L-isoleucine + 0.0030965 potassium + 0.02504 KDO(2)-lipid IV(A) with laurate + 0.37539 L-leucine + 0.28544 L-lysine + 0.1278 L-methionine + 0.0030965 magnesium + 0.0030965 Mn2+ + 0.0030965 Menaquinone 8 + 0.0030965 Nicotinamide adenine dinucleotide + 0.0030965 Nicotinamide adenine dinucleotide phosphate + 0.010648 phosphatidylethanolamine (dioctadecanoyl, n-C18:0) + 0.010648 Phosphatidylethanolamine (14-methyl-hexadecanoyl, anteiso-C17) + 0.010648 Phosphatidylethanolamine (15-methyl-hexadecanoyl, iso-C17) + 0.010648 Phosphatidylglycerol (dioctadecanoyl, n-C18:0) + 0.010648 Phosphatidylglycerol (14-methyl-hexadecanoyl, anteiso-C17) + 0.010648 Phosphatidylglycerol (15-methyl-hexadecanoyl, iso-C17) + 0.15452 L-phenylalanine + 0.0030965 Protoheme + 0.18435 L-proline + Protein biosynthesis + 0.0030965 Putrescine + 0.0030965 Pyridoxal 5-phosphate + 0.0030965 Ubiquinone-8 + 0.0030965 Riboflavin + RNA transcription + 0.17946 L-serine + 0.0030965 Siroheme + 0.0030965 sulfate + 0.0030965 Spermidine + 0.0030965 5,6,7,8-Tetrahydrofolate + 0.0030965 Thiamine diphosphate + 0.21107 L-threonine + 0.047202 L-tryptophan + 0.12068 L-tyrosine + 0.025011 Undecaprenyl diphosphate + 0.090832 UTP + 0.35223 L-valine + 0.0030965 Zinc => 0.025011 Peptidoglycan polymer (n-1 subunits) + 40 ADP + 0.0030965 apoprotein + Produced biomass + 0.0030965 Cobinamide + 0.0030965 5,6-Dimethylbenzimidazole + 40 proton + 39.9969 hydrogenphosphate + 0.4846 Diphosphate in the cytosol. bio1, no gene assigned.
- proton + Nicotinamide adenine dinucleotide - reduced + Riboflavin => Nicotinamide adenine dinucleotide + Reduced riboflavin in the cytosol. flavin reductase (NAD) (EC 1.5.1.36, 1.5.1.41), encoded by A1YM_RS10370.
- Reduced ferredoxin + Nicotinamide adenine dinucleotide phosphate => Oxidized ferredoxin + proton + Nicotinamide adenine dinucleotide phosphate - reduced in the cytosol. frdo (EC 1.18.1.2), encoded by WP_000796320.1 or A1YM_RS15260 or WP_001287035.1.
- Reduced ferredoxin => Oxidized ferredoxin + Hydrogen in the cytosol. hydrogen:ferredoxin oxidoreductase (EC 1.12.7.2), no gene assigned.
- Hydrogen [cytosol] + 2 proton [cytosol] + Ubiquinone-8 [cytosol] => 2 proton [periplasm] + Ubiquinol-8 [cytosol]. hydrogenase (ubiquinone-8: 2 protons), periplasmatic, no gene assigned.
- Hydrogen [cytosol] + 2 proton [cytosol] + Menaquinone 8 [cytosol] => 2 proton [periplasm] + Menaquinol 8 [cytosol]. Hydrogenase (menaquinone8: 2 protons), periplasmatic, no gene assigned.
- 4 proton [cytosol] + Menaquinol 8 [cytosol] + 0.5 O2 [cytosol] => Water [cytosol] + 4 proton [periplasm] + Menaquinone 8 [cytosol]. Cytochrome oxidase, proton pump (Menaquinol), periplasmatic, no gene assigned.
- proton + Menaquinone 8 + Nicotinamide adenine dinucleotide - reduced => Menaquinol 8 + Nicotinamide adenine dinucleotide in the cytosol. NADH dehydrogenase (menaquinone-8 & 0 protons) (EC 1.6.5.3), encoded by WP_000211045.1 or A1YM_RS07695.
- 2 proton [cytosol] + Menaquinol 8 [cytosol] + 0.5 O2 [cytosol] => Water [cytosol] + 2 proton [periplasm] + Menaquinone 8 [cytosol]. cytochrome oxidase bd (menaquinol-8: 2 protons), periplasmatic, no gene assigned.
- Dimethyl sulfoxide + Menaquinol 8 => Dimethyl sulfide + Water + Menaquinone 8 in the cytosol. Dimethyl sulfoxide reductase (Menaquinol 8) (EC 1.8.5.3), encoded by A1YM_RS08725 and A1YM_RS08730 and A1YM_RS08735.
- Dimethyl sulfoxide [periplasm] + Menaquinol 8 [cytosol] => Dimethyl sulfide [periplasm] + Water [periplasm] + Menaquinone 8 [cytosol]. Dimethyl sulfoxide reductase (Menaquinol), periplasmatic, no gene assigned.
- 2 proton [periplasm] + 3 Menaquinol 8 [cytosol] + Nitrite [periplasm] => 2 Water [periplasm] + 3 Menaquinone 8 [cytosol] + Ammonium [periplasm]. Ammonia-forming cytochrome c nitrite reductase, periplasmic (Menaquinol), periplasmatic, no gene assigned.
- 2 proton [cytosol] + Menaquinol 8 [cytosol] + Nitrate [cytosol] => Water [cytosol] + 2 proton [periplasm] + Menaquinone 8 [cytosol] + Nitrite [cytosol]. Nitrate reductase (Menaquinol-8), periplasmatic, no gene assigned.
- 6 Ferricytochrome c + 2 Water + Ammonium <=> 6 Ferrocytochrome C + 8 proton + Nitrite in the cytosol. Cytochrome c nitrite reductase (EC 1.7.2.2), encoded by A1YM_RS14505.
- Menaquinol 8 [cytosol] + Nitrate [periplasm] => Water [periplasm] + Menaquinone 8 [cytosol] + Nitrite [periplasm]. Respiratory nitrate reductase, periplasmic (Menaquinol), periplasmatic, no gene assigned.
- 2 proton [periplasm] + Nitrite [periplasm] + 3 Ubiquinol-8 [cytosol] => 2 Water [periplasm] + Ammonium [periplasm] + 3 Ubiquinone-8 [cytosol]. Ammonia-forming cytochrome c nitrite reductase, periplasmic (Ubiquinol), periplasmatic, no gene assigned.
- proton + Menaquinol 8 + Trimethylamine N-oxide => Water + Menaquinone 8 + trimethylamine in the cytosol. Trimethylamine N-oxide reductase (menaquinol 8) (EC 1.6.6.9), encoded by A1YM_RS08735 and A1YM_RS08725 and A1YM_RS08730.
- proton [periplasm] + Menaquinol 8 [cytosol] + Trimethylamine N-oxide [periplasm] => Water [periplasm] + Menaquinone 8 [cytosol] + trimethylamine [periplasm]. Trimethylamine N-oxide reductase menaquinol 8 (extracellular) irreversible, periplasmatic, no gene assigned.
- 2-Demethylmenaquinol 8 [cytosol] + proton [periplasm] + Trimethylamine N-oxide [periplasm] <=> 2-Demethylmenaquinone 8 [cytosol] + Water [periplasm] + trimethylamine [periplasm]. Trimethylamine N-oxide reductase demethylmenaquinol 8 (extracellular), periplasmatic, no gene assigned.
- 2-Demethylmenaquinone 8 + Hydrogen => 2-Demethylmenaquinol 8 in the cytosol. Hydrogenase (Demethylmenaquinone-8: 2 protons) (EC 1.12.99.6), encoded by (A1YM_RS08345 or A1YM_RS19745) and (A1YM_RS19760 or A1YM_RS08340).
- 2-Demethylmenaquinol 8 + Dimethyl sulfoxide => 2-Demethylmenaquinone 8 + Dimethyl sulfide + Water in the cytosol. Dimethyl sulfoxide reductase (Demethylmenaquinol 8) (EC 1.8.5.3), encoded by A1YM_RS08730 and A1YM_RS08725 and A1YM_RS08735.
- 2-Demethylmenaquinone 8 + proton + Nicotinamide adenine dinucleotide - reduced => 2-Demethylmenaquinol 8 + Nicotinamide adenine dinucleotide in the cytosol. NADH dehydrogenase (demethylmenaquinone-8 & 0 protons) (EC 1.6.5.3), encoded by A1YM_RS07695 or WP_000211045.1.
- 2-Demethylmenaquinol 8 [cytosol] + Dimethyl sulfoxide [periplasm] => 2-Demethylmenaquinone 8 [cytosol] + Dimethyl sulfide [periplasm] + Water [periplasm]. Dimethyl sulfoxide reductase (2-demethylmenaquinone), periplasmatic, no gene assigned.
- 2-Demethylmenaquinol 8 + proton + Trimethylamine N-oxide => 2-Demethylmenaquinone 8 + Water + trimethylamine in the cytosol. Trimethylamine N-oxide reductase (demethylmenaquinol 8) (EC 1.6.6.9), encoded by A1YM_RS08725 and A1YM_RS08730 and A1YM_RS08735.
- proton + Nicotinamide adenine dinucleotide - reduced + Ubiquinone-8 => Nicotinamide adenine dinucleotide + Ubiquinol-8 in the cytosol. NADH dehydrogenase (ubiquinone-8 ) (EC 1.6.5.3), encoded by A1YM_RS07695 or WP_000211045.1.
- 4.5 proton [cytosol] + Nicotinamide adenine dinucleotide - reduced [cytosol] + Ubiquinone-8 [cytosol] => 3.5 proton [periplasm] + Nicotinamide adenine dinucleotide [cytosol] + Ubiquinol-8 [cytosol]. NADH dehydrogenase (ubiquinone-8 & 3.5 protons), periplasmatic, no gene assigned.
- 2 proton [cytosol] + Nitrate [cytosol] + Ubiquinol-8 [cytosol] => Water [cytosol] + 2 proton [periplasm] + Nitrite [cytosol] + Ubiquinone-8 [cytosol]. Nitrate reductase (Ubiquinol-8), periplasmatic, no gene assigned.
- Nitrate [periplasm] + Ubiquinol-8 [cytosol] => Water [periplasm] + Nitrite [periplasm] + Ubiquinone-8 [cytosol]. Respiratory nitrate reductase, periplasmic (Ubiquinol), periplasmatic, no gene assigned.
- Glycerol 3-phosphate + Chinone <=> Dihydroxyacetone phosphate + Hydroquinone in the cytosol. sn-glycerol 3-phosphate:quinone oxidoreductase, encoded by WP_000448139.1.